MetaCyc:UDP-N-acetyl-D-glucosamine biosynthesis II in an organism or community that the file does not name
Subsystem of Model Exported from COBRA Toolbox (emilpaulitz/PCM), a genome-scale metabolic model of an organism or community that the file does not name. It holds 4 reactions and 11 genes.

1. alpha-D-Glucose 6-phosphate ketol-isomerase (R02740), EC 5.3.1.9
   alpha-D-Glucose 6-phosphate <-> D-Fructose 6-phosphate  (chloroplast)
   Genes: LOC120000782 or LOC120011417 or lcl_NC_052237.1_prot_XP_038704839.1_1564 or lcl_NC_052237.1_prot_XP_038704840.1_1565 or lcl_NC_052243.1_prot_XP_038718452.1_1653

2. L-glutamine:D-fructose-6-phosphate isomerase (deaminating); (R00768), EC 2.6.1.16
   Glutamine + D-Fructose 6-phosphate <-> Glutamate + H+, proton + D-Glucosamine 6-phosphate  (chloroplast)
   Genes: Potri.019G054500
   Note: Evidence and GPR from Uniprot or BRENDA

3. UTP:N-acetyl-alpha-D-glucosamine-1-phosphate uridylyltransferase (R00416), EC 2.7.7.23
   Uridine triphosphate + H+, proton + N-Acetyl-alpha-D-glucosamine 1-phosphate -> Diphosphate, Pyrophosphate + UDP-N-acetyl-alpha-D-glucosamine  (chloroplast)
   Genes: Potri.001G159700 or Potri.003G074700 or Potri.002G077400 or Potri.005G183200
   Note: Evidence and GPR from Uniprot or BRENDA

4. N-acetyl-D-glucosamine 1-phosphate 1,6-phosphomutase (R08193), EC 5.4.2.3
   N-Acetyl-D-glucosamine 6-phosphate <-> N-Acetyl-alpha-D-glucosamine 1-phosphate  (chloroplast)
   Genes: Potri.001G146900
   Note: Evidence and GPR from Uniprot or BRENDA